alanine biosynthesis II in an organism or community that the file does not name
Subsystem of Oxford Tomato Core Model (ljs1002/Shameer-et-al-Productivity-potential-of-CAM), a genome-scale metabolic model of an organism or community that the file does not name. It holds 3 reactions and 8 genes.

1. ALANINE-AMINOTRANSFERASE-RXN:Alanine aminotransferase (ALANINE_AMINOTRANSFERASE_RXN_m), EC 2.6.1.2
   2-KETOGLUTARATE + L-ALPHA-ALANINE ⇌ L-Glutamate + Pyruvate  (mitochondrion)
   Genes: (SOLYC03G123610.2) or (SOLYC01G017610.1) or (SOLYC05G031600.1) or (SOLYC01G007940.2) or (SOLYC06G063090.2) or (SOLYC03G123600.2) or (SOLYC11G071280.1) or (SOLYC05G013380.2)

2. ALANINE-AMINOTRANSFERASE-RXN:Alanine aminotransferase (ALANINE_AMINOTRANSFERASE_RXN_x), EC 2.6.1.2
   2-KETOGLUTARATE + L-ALPHA-ALANINE ⇌ Pyruvate + L-Glutamate  (peroxisome)
   Genes: (SOLYC03G123610.2) or (SOLYC01G017610.1) or (SOLYC05G031600.1) or (SOLYC01G007940.2) or (SOLYC06G063090.2) or (SOLYC03G123600.2) or (SOLYC11G071280.1) or (SOLYC05G013380.2)

3. ALANINE-AMINOTRANSFERASE-RXN:Alanine aminotransferase (ALANINE_AMINOTRANSFERASE_RXN_c), EC 2.6.1.2
   L-ALPHA-ALANINE + 2-KETOGLUTARATE ⇌ L-Glutamate + Pyruvate  (cytoplasm)
   Genes: (SOLYC03G123610.2) or (SOLYC01G017610.1) or (SOLYC05G031600.1) or (SOLYC01G007940.2) or (SOLYC06G063090.2) or (SOLYC03G123600.2) or (SOLYC11G071280.1) or (SOLYC05G013380.2)

Genes: SOLYC03G123610.2, SOLYC01G017610.1, SOLYC05G031600.1, SOLYC01G007940.2, SOLYC06G063090.2, SOLYC03G123600.2, SOLYC11G071280.1, SOLYC05G013380.2